AGORA2 Escherichia coli DEC6E: Pyruvate metabolism
Organism: Escherichia coli DEC6E
32 reactions and 61 genes.

1. L-Citramalyl-CoA hydro-lyase
   (3S)-citramalyl-CoA(5-) <=> H2O + itaconyl-CoA(5-)  (cytosol)
   Genes: BB92_RS04075

2. aldehyde dehydrogenase (aminoacetaldehyde, nad[c]), EC 1.2.1.3
   Aminoacetaldehyde + H2O + NAD+ <=> Glycine + 2 H+ + NADH  (cytosol)
   Genes: WP_000183980.1 or WP_000153502.1 or WP_001422901.1
   MetaNetX MNXR27865

3. (R)-Acetoin racemase
   (R)-Acetoin <=> (S)-Acetoin  (cytosol)
   Genes: BB92_RS05700 or WP_000816280.1

4. 2-Oxogluterate synthase, EC 1.2.4.2, 1.8.1.4, 2.3.1.61
   CO2 + NADH + Succinyl-CoA => 2-Oxoglutarate + CoA + NAD+  (cytosol)
   Genes: BB92_RS19760 or BB92_RS19755
   MetaNetX MNXR595

5. alcohol dehydrogenase (glycerol), EC 1.1.1.1
   D-Glyceraldehyde + H+ + NADH <=> Glycerol + NAD+  (cytosol)
   Genes: WP_001058802.1 or BB92_RS16595 or WP_000741518.1 or BB92_RS04755 or BB92_RS21450 or BB92_RS01030
   MetaNetX MNXR68334

6. Lactaldehyde Dehydrogenase, EC 1.2.1.22
   H2O + (S)-lactaldehyde + NAD+ => 2 H+ + L-lactate + NADH  (cytosol)
   Genes: BB92_RS04760 or BB92_RS15835
   Rhea 14280; KEGG R01446; MetaNetX MNXR101018

7. S lactate acetaldehyde lyase formate forming
   L-lactate => Acetaldehyde + Formate  (cytosol)
   Genes: BB92_RS00500

8. acetaldehyde dehydrogenase (acetylating), EC 1.2.1.10
   Acetaldehyde + CoA + NAD+ <=> Acetyl-CoA + H+ + NADH  (cytosol)
   Genes: BB92_RS10135 or WP_000044314.1 or BB92_RS16595
   MetaNetX MNXR353

9. Acetyl-CoA:carbon-dioxide ligase (ADP-forming), EC 6.4.1.2
   Acetyl-CoA + Carboxybiotin-carboxyl-carrier protein => Holocarboxylase (biotin covalent bound to Lys residue of apoC) + Malonyl-CoA  (cytosol)
   Genes: BB92_RS0124770 and unknown gene
   MetaNetX MNXR48676

10. Pyruvate-flavodoxin oxidoreductase (EC 1.2.7.-), EC 1.2.7.1
   Acetyl-CoA + CO2 + Reduced ferredoxin <=> CoA + Oxidized ferredoxin + H+ + Pyruvate  (cytosol)
   Genes: BB92_RS15940
   MetaNetX MNXR84837

11. 4-hydroxy-2-oxohexanoate pyruvate-lyase (propanal-forming)
   Propanal + Pyruvate <=> 4-Hydroxy-2-oxohexanoate  (cytosol)
   Genes: BB92_RS21320 or WP_001013499.1

12. D-Lactate Dehydrogenase, EC 1.1.1.28
   D-lactate + NAD+ <=> H+ + NADH + Pyruvate  (cytosol)
   Genes: (BB92_RS15925 or BB92_RS11640) or (BB92_RS11640 or BB92_RS15925)
   Rhea 16372; KEGG R00704; MetaNetX MNXR101037

13. pyruvate formate lyase, EC 2.3.1.54
   CoA + Pyruvate => Acetyl-CoA + Formate  (cytosol)
   Genes: (BB92_RS02670 or BB92_RS26810 or BB92_RS07005 or BB92_RS19175) or (BB92_RS18640 or BB92_RS19170 or BB92_RS02665)
   MetaNetX MNXR4175

14. phosphotransacetylase, EC 2.3.1.8
   Acetyl-CoA + phosphate <=> Acetyl phosphate + CoA  (cytosol)
   Genes: WP_000086722.1 or BB92_RS10830
   MetaNetX MNXR4502

15. acetate kinase, EC 2.7.2.1
   Acetate + ATP <=> Acetyl phosphate + ADP  (cytosol)
   Genes: (WP_000095707.1 or BB92_RS07000 or BB92_RS10835) or (WP_001295545.1 or BB92_RS07000)
   MetaNetX MNXR390

16. acylphosphatase (2), EC 3.6.1.7
   Acetyl phosphate + H2O => Acetate + H+ + phosphate  (cytosol)
   Genes: BB92_RS18320
   MetaNetX MNXR461

17. Pyrophosphate:acetate phosphotransferase
   Acetate + Diphosphate => Acetyl phosphate + phosphate  (cytosol)
   Genes: WP_000855388.1 or BB92_RS20590 or BB92_RS21460
   MetaNetX MNXR8294

18. Formate-hydrogen lyase, EC 1.2.1.2, 1.12.1.2
   Formate + H+ => CO2 + Hydrogen  (cytosol)
   MetaNetX MNXR68996

19. pyruvate oxidase, EC 1.2.2.2
   H2O + Pyruvate + Ubiquinone-8 => Acetate + CO2 + Ubiquinol-8  (cytosol)
   Genes: BB92_RS18930
   MetaNetX MNXR55841

20. L-Lactate dehydrogenase, irreversible
   2 Ferricytochrome c + L-lactate => 2 Ferrocytochrome C + 2 H+ + Pyruvate  (cytosol)
   Genes: BB92_RS04670

21. L-Lactate dehydrogenase (ubiquinone), EC 1.1.2.3
   L-lactate + Ubiquinone-8 => Pyruvate + Ubiquinol-8  (cytosol)
   Genes: BB92_RS04670
   MetaNetX MNXR55668

22. L-Lactate dehydrogenase (menaquinone), EC 1.1.2.3
   L-lactate + Menaquinone 8 => Menaquinol 8 + Pyruvate  (cytosol)
   Genes: BB92_RS04670
   MetaNetX MNXR69304

23. Lactaldehyde reductase (glycolaldehyde)
   glycolaldehyde + H+ + NADH <=> 1,2-Ethanediol + NAD+  (cytosol)
   Genes: BB92_RS08685 or WP_000013588.1
   MetaNetX MNXR14888

24. Malic Enzyme (NADP), EC 1.1.1.40
   L-malate + NADP+ => CO2 + NADPH + Pyruvate  (cytosol)
   Genes: WP_000342644.1 or BB92_RS10095
   Rhea 18256; KEGG R00216; MetaNetX MNXR101443

25. Dihydroxyacetone phosphotransferase, EC 2.7.1.121
   glycerone + Phosphoenolpyruvate => Dihydroxyacetone phosphate + Pyruvate  (cytosol)
   Genes: BB92_RS16805 or BB92_RS16805 or BB92_RS16805 or BB92_RS16800 or BB92_RS16805 or BB92_RS16795
   MetaNetX MNXR1539

26. Methylglyoxal Synthase, EC 4.2.3.3
   Dihydroxyacetone phosphate => methylglyoxal + phosphate  (cytosol)
   Genes: WP_000424181.1 or BB92_RS18350
   Rhea 17940; KEGG R01016; MetaNetX MNXR101551

27. Lactoylglutathione Lyase, EC 4.4.1.5
   Reduced glutathione + methylglyoxal => (R)-S-lactoylglutathionate(1-)  (cytosol)
   Genes: WP_001237796.1 or BB92_RS14200
   Rhea 19072; KEGG R02530; MetaNetX MNXR100355

28. Hydroxyacylglutathione Hydrolase, EC 3.1.2.6
   H2O + (R)-S-lactoylglutathionate(1-) => Reduced glutathione + H+ + D-lactate  (cytosol)
   Genes: WP_001052715.1 or BB92_RS21990
   Rhea 25248; KEGG R01736; MetaNetX MNXR100353

29. D-Lactate dehydrogenase irreversible, EC 1.1.2.4, 1.1.2.5
   2 Ferricytochrome c + D-lactate => 2 Ferrocytochrome C + 2 H+ + Pyruvate  (cytosol)
   Genes: BB92_RS15925 or BB92_RS11640
   MetaNetX MNXR68632

30. D-lactate dehydrogenase, EC 1.1.2.4
   D-lactate + Ubiquinone-8 => Pyruvate + Ubiquinol-8  (cytosol)
   Genes: BB92_RS15925 or BB92_RS11640
   MetaNetX MNXR69308

31. phosphoenolpyruvate carboxylase, EC 4.1.1.31
   CO2 + H2O + Phosphoenolpyruvate => H+ + Oxaloacetate + phosphate  (cytosol)
   Genes: WP_001005586.1 or BB92_RS02645

32. Pyrophosphate:oxaloacetate carboxy-lyase (transphosphorylating)
   Oxaloacetate + Diphosphate => CO2 + Phosphoenolpyruvate + phosphate  (cytosol)
   Genes: BB92_RS08090 or WP_000122080.1
   MetaNetX MNXR6073